One subsystem of ArabidopsisCoreModel (antoniofranky/COCOA.jl), a genome-scale metabolic model of an organism or community that the file does not name: 8 reactions.

1. Import Pi
   3 Adenosine triphosphate [cytosol] + 3 H2O [cytosol] → 2 H+ [chloroplast] + Orthophosphate [chloroplast] + 3 Adenosine diphosphate [cytosol] + 3 Orthophosphate [cytosol]

2. Import NO3
   2 Adenosine triphosphate + 2 H2O → 2 Adenosine diphosphate + 2 H+ + 2 Orthophosphate + Nitrate  (cytosol)

3. Import SO4
   3 Adenosine triphosphate + 3 H2O → 3 Adenosine diphosphate + 3 H+ + 3 Orthophosphate + Sulfate  (cytosol)

Boundary reactions, chloroplast, enters the system: Photon.

Boundary reactions, cytosol, enters the system: CO2; H2O; Ammonia; Hydrogen sulfide.

Subsystem: import